Organism: Homo sapiens
Category: Metabolite Pathway / Metabolic

## Description
A triglyceride (TG, triacylglycerol, TAG, or triacylglyceride) is an ester derived from glycerol and three fatty acids. Triglycerides are the main constituents of body fat in humans and other animals, as well as vegetable fat. They are also present in the blood to enable the bidirectional transference of adipose fat and blood glucose from the liver, and are a major component of human skin oils. (Wikipedia) De novo biosynthesis of triglycerides is also known as the phosphatidic acid pathway, and it is mainly associated with the liver and adipose tissue. All membrane-localized enzymes are coloured dark green in the image. First, dihydroxyacetone phosphate (or glycerone phosphate) from glycolysis is used by the cytosolic enzyme glycerol-3-phosphate dehydrogenase [NAD(+)] to synthesize sn-glycerol 3-phosphate. Second, the mitochondrial outer membrane enzyme glycerol-3-phosphate acyltransferase esterifies an acyl-group to the sn-1 position of sn-glycerol 3-phosphate to form 1-acyl-sn-glycerol 3-phosphate (lysophosphatidic acid or LPA). The next three steps are localized to the endoplasmic reticulum membrane. The enzyme 1-acyl-sn-glycerol-3-phosphate acyltransferase converts LPA into phosphatidic acid (1,2-diacyl-sn-glycerol 3-phosphate) by esterifying an acyl-group to the sn-2 position of the glycerol backbone. Next, magnesium-dependent phosphatidate phosphatase catalyzes the conversion of phosphatidic acid into diacylglycerol. Last, the enzyme diacylglycerol O-acyltransferase synthesizes triacylglycerol from diacylglycerol and a fatty acyl-CoA.

## Reactions and transport
1. NADH + Dihydroxyacetone phosphate + Hydrogen Ion => NAD + Glycerol 3-phosphate; enzyme: Glycerol-3-phosphate dehydrogenase [NAD(+)], cytoplasmic (GPD1)
2. Eicosanoyl-CoA + Glycerol 3-phosphate => Coenzyme A + LPA(20:0/0:0); enzyme: Glycerol-3-phosphate acyltransferase 1, mitochondrial (GPAM)
3. LPA(20:0/0:0) + Docosanoyl-CoA => Coenzyme A + PA(20:0/22:0); enzyme: 1-acyl-sn-glycerol-3-phosphate acyltransferase alpha (AGPAT1)
4. Water + PA(20:0/22:0) => Phosphate + DG(20:0/22:0/0:0); enzyme: Phosphatidate phosphatase LPIN1 (LPIN1)
5. Anteisopentacosanoyl-CoA + DG(20:0/22:0/0:0) => Coenzyme A + TG(20:0/22:0/a-25:0); enzyme: Diacylglycerol O-acyltransferase 1 (DGAT1)

## Linked pathways
Glycolysis via Dihydroxyacetone phosphate

## Proteins
Glycerol-3-phosphate acyltransferase 1, mitochondrial (GPAM, Q9HCL2); Glycerol-3-phosphate dehydrogenase [NAD(+)], cytoplasmic (GPD1, P21695); 1-acyl-sn-glycerol-3-phosphate acyltransferase alpha (AGPAT1, Q99943); Diacylglycerol O-acyltransferase 1 (DGAT1, O75907); Phosphatidate phosphatase LPIN1 (LPIN1, Q14693)

## Metabolites
Anteisopentacosanoyl-CoA; Coenzyme A; DG(20:0/22:0/0:0); Dihydroxyacetone phosphate; Docosanoyl-CoA; Eicosanoyl-CoA; Glycerol 3-phosphate; Hydrogen Ion; LPA(20:0/0:0); NAD; NADH; PA(20:0/22:0); Phosphate; TG(20:0/22:0/a-25:0); Water

## References
PMID 18238778, PMID 21873652, PMID 16214399, PMID 8944226, PMID 24549054, PMID 7772607, PMID 14702039, PMID 17974005

Pathway: De Novo Triacylglycerol Biosynthesis TG(20:0/22:0/a-25:0) (SMP0033879, PW034781)